Transport in Anaerostipes hadrus
Subsystem of 649756.0 (lanl/friendlyNets), a genome-scale metabolic model of Anaerostipes hadrus. It holds 100 reactions and 137 genes.
The model file names no subsystems; reactions are grouped by the subsystem or pathway that their identifiers have in BiGG, VMH, KEGG or MetaCyc, so a group may be only a fragment of its pathway.

reaction | equation | compartment | EC | gene rule | PMID
L-methionine R-oxide transport via ABC system | L-methionine R-oxide [extracellular space] + H2O [cytosol] + ATP [cytosol] -> L-methionine R-oxide [cytosol] + ADP [cytosol] + Phosphate [cytosol] + H+ [cytosol] | several | - | CBL38689.1 and CBL38687.1 | -
Lead (Pb+2) ABC transporter | Pb [cytosol] + H2O [cytosol] + ATP [cytosol] -> Pb [extracellular space] + ADP [cytosol] + Phosphate [cytosol] + H+ [cytosol] | several | - | CBL39094.1 or CBL39050.1 or CBL39394.1 or CBL38501.1 or CBL38508.1 | -
oligopeptide-transporting ATPase | L-alanylglycine [extracellular space] + H2O [cytosol] + ATP [cytosol] -> L-alanylglycine [cytosol] + ADP [cytosol] + Phosphate [cytosol] + H+ [cytosol] | several | 3.6.3.23, 3.A.1.5.- | CBL39849.1 or CBL38278.1 | -
Dipeptide transport via ABC system (ala-thr) | ala-L-Thr-L [extracellular space] + H2O [cytosol] + ATP [cytosol] -> ala-L-Thr-L [cytosol] + ADP [cytosol] + Phosphate [cytosol] + H+ [cytosol] | several | 3.A.1.5.- | CBL39849.1 or CBL38278.1 | -
Dipeptide transport via ABC system (ala-glu) | ala-L-glu-L [extracellular space] + H2O [cytosol] + ATP [cytosol] -> ala-L-glu-L [cytosol] + ADP [cytosol] + Phosphate [cytosol] + H+ [cytosol] | several | 3.A.1.5.- | CBL39849.1 or CBL38278.1 | -
salicin transport via PEP:Pyr PTS | Salicin [extracellular space] + Phosphoenolpyruvate [cytosol] <-> Salicin-6P [cytosol] + Pyruvate [cytosol] | several | - | CBL37762.1 and CBL39207.1 and (CBL38621.1 or CBL38862.1) | -
D-glucosamine transport via PEP:Pyr PTS | GLUM [extracellular space] + Phosphoenolpyruvate [cytosol] <-> D-Glucosamine phosphate [cytosol] + Pyruvate [cytosol] | several | - | CBL37762.1 and CBL39207.1 | -
D-fructose transport via PEP:Pyr PTS | D-Fructose [extracellular space] + Phosphoenolpyruvate [cytosol] <-> D-fructose-1-phosphate [cytosol] + Pyruvate [cytosol] | several | - | CBL39183.1 or CBL39855.1 or CBL39855.1 or (CBL37762.1 and CBL39207.1 and CBL37949.1) or CBL39855.1 | -
mannitol transport via PEP:Pyr PTS | D-Mannitol [extracellular space] + Phosphoenolpyruvate [cytosol] <-> D-mannitol-1-phosphate [cytosol] + Pyruvate [cytosol] | several | - | CBL39183.1 or CBL38574.1 or CBL38185.1 or CBL37521.1 or (CBL37762.1 and CBL39207.1) or CBL38185.1 or CBL37252.1 or CBL38574.1 or CBL37253.1 or CBL38185.1 or CBL37252.1 or CBL38574.1 | -
maltose transport via PEP:Pyr PTS | Maltose [extracellular space] + Phosphoenolpyruvate [cytosol] <-> maltose-6-phosphate [cytosol] + Pyruvate [cytosol] | several | - | CBL38861.1 or (CBL37762.1 and CBL39207.1) or CBL38861.1 | -
sucrose transport via PEP:Pyr PTS | Sucrose [extracellular space] + Phosphoenolpyruvate [cytosol] <-> 6-Phosphosucrose [cytosol] + Pyruvate [cytosol] | several | - | CBL38536.1 or CBL38536.1 or (CBL37762.1 and CBL39207.1) or CBL38536.1 | -
Galactitol transport via PEP:Pyr PTS | Dulcose [extracellular space] + Phosphoenolpyruvate [cytosol] <-> Galactitol 1-phosphate [cytosol] + Pyruvate [cytosol] | several | - | CBL38921.1 or CBL38595.1 or CBL39061.1 or CBL39586.1 or CBL38919.1 or CBL39579.1 or (CBL38594.1 and CBL37762.1 and CBL39207.1) or CBL38596.1 or CBL39580.1 or CBL39060.1 or CBL38920.1 | -
N-Acetyl-D-glucosamine transport via PEP:Pyr PTS | N-Acetyl-D-glucosamine [extracellular space] + Phosphoenolpyruvate [cytosol] <-> Pyruvate [cytosol] + N-Acetyl-D-glucosamine 6-phosphate [cytosol] | several | - | CBL37762.1 and CBL39207.1 | -
arbutin transport via PEP:Pyr PTS | Ursin [extracellular space] + Phosphoenolpyruvate [cytosol] <-> Arbutin-6P [cytosol] + Pyruvate [cytosol] | several | - | CBL37762.1 and CBL39207.1 and (CBL38621.1 or CBL38862.1) | -
Fructose transport via PEP:Pyr PTS (f6p generating) (periplasm) | Phosphoenolpyruvate [cytosol] + D-Fructose [extracellular space] <-> Pyruvate [cytosol] + D-fructose-6-phosphate [cytosol] | several | - | CBL39534.1 or CBL39535.1 or CBL39537.1 or CBL39536.1 | -
D-sorbitol transport via PEP:Pyr PTS (periplasm) | Sorbitol [extracellular space] + Phosphoenolpyruvate [cytosol] <-> Pyruvate [cytosol] + Sorbitol 6-phosphate [cytosol] | several | - | CBL38043.1 or CBL38562.1 or (CBL37762.1 and CBL39207.1) or CBL38043.1 or CBL37904.1 or CBL38044.1 or CBL38042.1 | -
D-mannose transport via PEP:Pyr PTS | D-Mannose [extracellular space] + Phosphoenolpyruvate [cytosol] <-> D-mannose-6-phosphate [cytosol] + Pyruvate [cytosol] | several | - | CBL39534.1 or CBL37772.1 or CBL37605.1 or CBL38708.1 or (CBL37762.1 and CBL39207.1) or CBL39535.1 or CBL37611.1 or CBL38710.1 or CBL39537.1 or CBL37894.1 or CBL39536.1 or CBL37610.1 or CBL38709.1 or CBL37772.1 or CBL38708.1 or CBL37771.1 or CBL37609.1 | -
D-glucose transport via PEP:Pyr PTS | D-Glucose [extracellular space] + Phosphoenolpyruvate [cytosol] <-> Pyruvate [cytosol] + D-glucose-6-phosphate [cytosol] | several | - | CBL38969.1 or CBL37763.1 or CBL39149.1 or CBL37342.1 or CBL38871.1 or CBL39184.1 or CBL38918.1 or CBL39578.1 or CBL38713.1 or CBL39063.1 or CBL37275.1 or CBL38880.1 or CBL38880.1 or (CBL37762.1 and CBL39207.1) | -
trehalose transport via PEP:Pyr PTS | TRHL [extracellular space] + Phosphoenolpyruvate [cytosol] <-> Trehalose 6-phosphate [cytosol] + Pyruvate [cytosol] | several | - | CBL37762.1 and CBL39207.1 | -
cellobiose transport via PEP:Pyr PTS | CELB [extracellular space] + Phosphoenolpyruvate [cytosol] <-> Pyruvate [cytosol] + cellobiose 6-phoshate [cytosol] | several | - | CBL39346.1 or CBL39347.1 or CBL39345.1 | -
Na+/Proline-L symporter | L-Proline [extracellular space] + Na+ [extracellular space] <-> L-Proline [cytosol] + Na+ [cytosol] | several | - | CBL38587.1 | -
Cadmium-translocating P-type ATPase | Cd2+ [cytosol] + H2O [cytosol] + ATP [cytosol] -> Cd2+ [extracellular space] + ADP [cytosol] + Phosphate [cytosol] + H+ [cytosol] | several | 3.6.3.3, 3.6.3.46, 3.A.3.-.- | CBL39094.1 or CBL39050.1 or CBL39394.1 or CBL38501.1 or CBL38508.1 | -
Na+/glutamate symport | L-Glutamate [extracellular space] + Na+ [extracellular space] <-> L-Glutamate [cytosol] + Na+ [cytosol] | several | - | CBL37553.1 or CBL38942.1 or CBL38816.1 or CBL37563.1 | -
GLUt2 | L-Glutamate [extracellular space] + H+ [extracellular space] <-> L-Glutamate [cytosol] + H+ [cytosol] | several | - | CBL37553.1 or CBL37563.1 | -
calcium transport in/out via proton antiporter | Ca2+ [cytosol] + H+ [extracellular space] <-> Ca2+ [extracellular space] + H+ [cytosol] | several | 2.A.19.-.- | CBL37864.1 | -
chromate transport out via proton antiport | chromate [cytosol] + H+ [extracellular space] <-> chromate [extracellular space] + H+ [cytosol] | several | 2.A.51.-.- | CBL37972.1 | -
oligopeptide-transporting ATPase | Cys-Gly [extracellular space] + H2O [cytosol] + ATP [cytosol] -> Cys-Gly [cytosol] + ADP [cytosol] + Phosphate [cytosol] + H+ [cytosol] | several | 3.6.3.23, 3.A.1.5.- | CBL39849.1 or CBL38278.1 | -
transport of (r)-3-hydroxybutanoate [extraorganism-cytosol](passive) | (R)-3-Hydroxybutanoate [extracellular space] <-> (R)-3-Hydroxybutanoate [cytosol] | several | - | CBL38544.1 | -
Ammonia transport via diffusion | NH3 [extracellular space] <-> NH3 [cytosol] | several | - | CBL37579.1 or CBL37578.1 | -
arginine/ornithine antiporter (periplasm) | L-Arginine [extracellular space] + Ornithine [cytosol] <-> Ornithine [extracellular space] + L-Arginine [cytosol] | several | - | CBL37991.1 | -
potassium irreversible transport via proton symporter | K+ [extracellular space] + H+ [extracellular space] <-> K+ [cytosol] + H+ [cytosol] | several | 2.A.37.-.- | CBL38600.1 or CBL38599.1 | -
oligopeptide-transporting ATPase | Gly-Met [extracellular space] + H2O [cytosol] + ATP [cytosol] -> Gly-Met [cytosol] + ADP [cytosol] + Phosphate [cytosol] + H+ [cytosol] | several | 3.6.3.23, 3.A.1.5.- | CBL39849.1 or CBL38278.1 | -
phosphate-transporting ATPase | Phosphate [extracellular space] + H2O [cytosol] + ATP [cytosol] -> ADP [cytosol] + 2 Phosphate [cytosol] + H+ [cytosol] | several | 3.6.3.27, 3.A.1.7.-, 7.3.2.1 | CBL37278.1 or CBL39843.1 or CBL37352.1 or CBL37423.1 or CBL38776.1 or CBL39101.1 or CBL39694.1 or CBL38322.1 or CBL39483.1 or CBL38277.1 or CBL38634.1 or CBL39626.1 or CBL39625.1 or CBL39624.1 or CBL39627.1 | -
nonpolar-amino-acid-transporting ATPase | L-Methionine [extracellular space] + H2O [cytosol] + ATP [cytosol] -> ADP [cytosol] + Phosphate [cytosol] + L-Methionine [cytosol] + H+ [cytosol] | several | 3.6.3.22 | CBL38688.1 or (CBL38689.1 and CBL38687.1) | -
zinc transport via ABC system | Zn2+ [extracellular space] + H2O [cytosol] + ATP [cytosol] -> Zn2+ [cytosol] + ADP [cytosol] + Phosphate [cytosol] + H+ [cytosol] | several | 3.A.1.15.-, 7.2.2.s | CBL39371.1 or CBL39373.1 or CBL39372.1 | -
oligopeptide-transporting ATPase | ala-L-asp-L [extracellular space] + H2O [cytosol] + ATP [cytosol] -> ala-L-asp-L [cytosol] + ADP [cytosol] + Phosphate [cytosol] + H+ [cytosol] | several | 3.6.3.23, 3.A.1.5.- | CBL39849.1 or CBL38278.1 | -
Branched chain amino acid:H+ symporter (Isoleucine) | L-Isoleucine [extracellular space] + H+ [extracellular space] <-> H+ [cytosol] + L-Isoleucine [cytosol] | several | - | CBL38858.1 or CBL38859.1 | -
melibiose transport in via symport | Melibiose [extracellular space] + H+ [extracellular space] <-> Melibiose [cytosol] + H+ [cytosol] | several | - | CBL37964.1 | -
Gly-Phe ABC transporters | Gly-Phe [extracellular space] + H2O [cytosol] + ATP [cytosol] -> ADP [cytosol] + Phosphate [cytosol] + H+ [cytosol] + Gly-Phe [cytosol] | several | 3.A.1.5.- | CBL39849.1 or CBL38278.1 | -
spermidine transport via ABC system | Spermidine [extracellular space] + H2O [cytosol] + ATP [cytosol] -> Spermidine [cytosol] + ADP [cytosol] + Phosphate [cytosol] + H+ [cytosol] | several | 3.6.3.31 | CBL38487.1 or CBL38490.1 or CBL38488.1 or CBL38489.1 | -
Pantothenate sodium symporter (periplasm) | PAN [extracellular space] + Na+ [extracellular space] <-> PAN [cytosol] + Na+ [cytosol] | several | - | CBL37415.1 | -
D-xylose transport in via proton symport | Xylose [extracellular space] + H+ [extracellular space] <-> Xylose [cytosol] + H+ [cytosol] | several | - | CBL38559.1 | -
D-methionine transport via ABC system | D-Methionine [extracellular space] + H2O [cytosol] + ATP [cytosol] -> D-Methionine [cytosol] + ADP [cytosol] + Phosphate [cytosol] + H+ [cytosol] | several | 7.4.2.j | CBL38689.1 and CBL38687.1 | -
Aspartate-H+ symport | L-Aspartate [extracellular space] + H+ [extracellular space] <-> L-Aspartate [cytosol] + H+ [cytosol] | several | - | CBL37553.1 or CBL37563.1 | -
L-alanine transport in via proton symport | L-Alanine [extracellular space] + H+ [extracellular space] <-> L-Alanine [cytosol] + H+ [cytosol] | several | - | CBL39007.1 or CBL39374.1 | -
Alanine-Sodium symporter | L-Alanine [extracellular space] + Na+ [extracellular space] <-> L-Alanine [cytosol] + Na+ [cytosol] | several | - | CBL39007.1 or CBL39374.1 | -
Gly-Cys ABC transporters | Gly-Cys [extracellular space] + H2O [cytosol] + ATP [cytosol] -> ADP [cytosol] + Phosphate [cytosol] + H+ [cytosol] + Gly-Cys [cytosol] | several | 3.A.1.5.- | CBL39849.1 or CBL38278.1 | -
putrescine transport via ABC system | Putrescine [extracellular space] + H2O [cytosol] + ATP [cytosol] -> Putrescine [cytosol] + ADP [cytosol] + Phosphate [cytosol] + H+ [cytosol] | several | 3.6.3.31 | CBL38487.1 or CBL38490.1 or CBL38488.1 or CBL38489.1 | -
Xanthine ion-coupled transport | XAN [extracellular space] + H+ [extracellular space] <-> XAN [cytosol] + H+ [cytosol] | several | 2.A.40.-.- | CBL38486.1 | -
oligopeptide-transporting ATPase | Gly-Gln [extracellular space] + H2O [cytosol] + ATP [cytosol] -> ADP [cytosol] + Phosphate [cytosol] + H+ [cytosol] + Gly-Gln [cytosol] | several | 3.6.3.23, 3.A.1.5.- | CBL39849.1 or CBL38278.1 | -
riboflavin transport in via proton symport | Riboflavin [extracellular space] + H+ [extracellular space] <-> H+ [cytosol] + Riboflavin [cytosol] | several | - | CBL39488.1 | -
D-alanine transport via proton symport | D-Alanine [extracellular space] + H+ [extracellular space] <-> H+ [cytosol] + D-Alanine [cytosol] | several | 2.A.3.1.- | CBL39007.1 or CBL39374.1 | -
iron (II) transport via diffusion (extracellular to periplasm) | Fe2+ [cytosol] <-> Fe2+ [extracellular space] | several | - | CBL38507.1 or CBL39135.1 or CBL39134.1 | -
Gly-Try ABC transporters | Gly-Tyr [extracellular space] + H2O [cytosol] + ATP [cytosol] -> ADP [cytosol] + Phosphate [cytosol] + H+ [cytosol] + Gly-Tyr [cytosol] | several | 3.A.1.5.- | CBL39849.1 or CBL38278.1 | -
sulfate-transporting ATPase | Sulfate [extracellular space] + H2O [cytosol] + ATP [cytosol] -> ADP [cytosol] + Phosphate [cytosol] + Sulfate [cytosol] + H+ [cytosol] | several | 3.6.3.25 | CBL38178.1 and CBL38179.1 and CBL38180.1 and CBL38177.1 | -
sulfate transport in via proton symport | Sulfate [extracellular space] + H+ [extracellular space] <-> Sulfate [cytosol] + H+ [cytosol] | several | 2.A.53.-.- | CBL38779.1 | -
Proton sodium antiport | H+ [cytosol] + Na+ [extracellular space] <-> H+ [extracellular space] + Na+ [cytosol] | several | - | (CBL37941.1 and (CBL38074.1 or CBL37880.1)) or CBL38074.1 or CBL37880.1 or CBL37864.1 | -
Nitrate reductase (Menaquinol-8) (periplasm) | Nitrate [cytosol] + 2 H+ [cytosol] + Menaquinol 8 [cytosol] <-> H2O [cytosol] + 2 H+ [extracellular space] + Nitrite [cytosol] + Menaquinone 8 [cytosol] | several | - | CBL39866.1 | -
Nitrate reductase cytochrome-c type (2 protons translocated) | Cytochrome-C-red [cytosol] + 3 H+ [extracellular space] + Nitrate [cytosol] <-> Cytochrome-C-ox [cytosol] + H2O [cytosol] + Nitrite [cytosol] | several | - | CBL39866.1 | -
manganese transport in via proton symport | Mn2+ [extracellular space] + H+ [extracellular space] -> Mn2+ [cytosol] + H+ [cytosol] | several | 2.A.55.-.- | CBL38519.1 | -
cobalt (Co+2) transport via diffusion (extracellular to periplasm) | Co2+ [cytosol] <-> Co2+ [extracellular space] | several | - | CBL37840.1 or CBL38702.1 | -
Nitrate reductase (Ubiquinol-8) (periplasm) | 2 H+ [cytosol] + Nitrate [cytosol] + Ubiquinol-8 [cytosol] -> H2O [cytosol] + 2 H+ [extracellular space] + Nitrite [cytosol] + Ubiquinone-8 [cytosol] | several | 1.7.99.4 | CBL39866.1 | -
L-methionine S-oxide transport via ABC system | L-Methionine S-oxide [extracellular space] + H2O [cytosol] + ATP [cytosol] -> L-Methionine S-oxide [cytosol] + ADP [cytosol] + Phosphate [cytosol] + H+ [cytosol] | several | - | CBL38689.1 and CBL38687.1 | -
Mercury (Hg+2) ABC transporter (periplasm) | Hg2+ [cytosol] + H2O [cytosol] + ATP [cytosol] -> Hg2+ [extracellular space] + ADP [cytosol] + Phosphate [cytosol] + H+ [cytosol] | several | - | CBL39094.1 or CBL39050.1 or CBL39394.1 or CBL38501.1 or CBL38508.1 | -
oligopeptide-transporting ATPase | Ala-Leu [extracellular space] + H2O [cytosol] + ATP [cytosol] -> ADP [cytosol] + Phosphate [cytosol] + H+ [cytosol] + Ala-Leu [cytosol] | several | 3.6.3.23, 3.A.1.5.- | CBL39849.1 or CBL38278.1 | -
oligopeptide-transporting ATPase | gly-asp-L [extracellular space] + H2O [cytosol] + ATP [cytosol] -> ADP [cytosol] + Phosphate [cytosol] + H+ [cytosol] + gly-asp-L [cytosol] | several | 3.6.3.23 | CBL39849.1 or CBL38278.1 | -
phosphate transport in/out via three Na+ symporter | Phosphate [extracellular space] + 3 Na+ [extracellular space] <-> Phosphate [cytosol] + 3 Na+ [cytosol] | several | 2.A.58.-.- | CBL39735.1 or CBL37810.1 | -
Dipeptide transport via ABC system (gly-pro-L) | gly-pro-L [extracellular space] + H2O [cytosol] + ATP [cytosol] -> ADP [cytosol] + Phosphate [cytosol] + H+ [cytosol] + gly-pro-L [cytosol] | several | 3.A.1.5.- | CBL39849.1 or CBL38278.1 | -
thiosulfate transport via ABC system | H2S2O3 [extracellular space] + H2O [cytosol] + ATP [cytosol] -> ADP [cytosol] + Phosphate [cytosol] + H+ [cytosol] + H2S2O3 [cytosol] | several | 3.6.3.25, 7.3.2.d | CBL38177.1 or CBL38180.1 | -
Gly-Leu ABC transporters | Gly-Leu [extracellular space] + H2O [cytosol] + ATP [cytosol] -> ADP [cytosol] + Phosphate [cytosol] + H+ [cytosol] + Gly-Leu [cytosol] | several | 3.A.1.5.- | CBL39849.1 or CBL38278.1 | -
Biotin ABC transporter | BIOT [extracellular space] + H2O [cytosol] + ATP [cytosol] -> ADP [cytosol] + Phosphate [cytosol] + H+ [cytosol] + BIOT [cytosol] | several | - | CBL38655.1 | -
Dipeptide transport via ABC system (gly-glu) | gly-glu-L [extracellular space] + H2O [cytosol] + ATP [cytosol] -> ADP [cytosol] + Phosphate [cytosol] + H+ [cytosol] + gly-glu-L [cytosol] | several | - | CBL39849.1 or CBL38278.1 | -
L-valine transport in via proton symport | L-Valine [extracellular space] + H+ [extracellular space] <-> H+ [cytosol] + L-Valine [cytosol] | several | - | CBL38858.1 or CBL38859.1 | -
oligopeptide-transporting ATPase | Ala-Gln [extracellular space] + H2O [cytosol] + ATP [cytosol] -> ADP [cytosol] + Phosphate [cytosol] + H+ [cytosol] + Ala-Gln [cytosol] | several | 3.6.3.23, 3.A.1.5.- | CBL39849.1 or CBL38278.1 | -
Uracil permease | Uracil [extracellular space] + H+ [extracellular space] <-> H+ [cytosol] + Uracil [cytosol] | several | 2.A.40.-.- | CBL38486.1 | -
ATP phosphohydrolase (polar-amino-acid-importing) | L-Glutamine [extracellular space] + H2O [cytosol] + ATP [cytosol] -> ADP [cytosol] + Phosphate [cytosol] + L-Glutamine [cytosol] + H+ [cytosol] | several | 3.6.3.21, 7.4.2.1 | CBL38803.1 or CBL38704.1 | -
Dipeptide transport via ABC system (met-ala) | met-L-ala-L [extracellular space] + H2O [cytosol] + ATP [cytosol] -> ADP [cytosol] + Phosphate [cytosol] + H+ [cytosol] + met-L-ala-L [cytosol] | several | 3.A.1.5.- | CBL39849.1 or CBL38278.1 | -
Dipeptide transport via ABC system (gly-asn) | gly-asn-L [extracellular space] + H2O [cytosol] + ATP [cytosol] -> gly-asn-L [cytosol] + ADP [cytosol] + Phosphate [cytosol] + H+ [cytosol] | several | 3.A.1.5.- | CBL39849.1 or CBL38278.1 | -
Potassium uptake | K+ [extracellular space] <-> K+ [cytosol] | several | 1.A.1.-.- | CBL38101.1 or CBL38164.1 | -
oligopeptide-transporting ATPase | Ala-His [extracellular space] + H2O [cytosol] + ATP [cytosol] -> ADP [cytosol] + Phosphate [cytosol] + H+ [cytosol] + Ala-His [cytosol] | several | 3.6.3.23, 3.A.1.5.- | CBL39849.1 or CBL38278.1 | -
L-lysine transport out via proton antiport reversible | L-Lysine [cytosol] + H+ [extracellular space] <-> L-Lysine [extracellular space] + H+ [cytosol] | several | - | CBL39001.1 | -
Chloride/proton antiport | 2 Cl- [extracellular space] + H+ [cytosol] <-> 2 Cl- [cytosol] + H+ [extracellular space] | several | - | CBL39669.1 | -
H2Ot5 | H2O [cytosol] -> H2O [extracellular space] | several | - | - | -
ATP phosphohydrolase (ferric-ion-transporting) | fe3 [extracellular space] + H2O [cytosol] + ATP [cytosol] -> fe3 [cytosol] + ADP [cytosol] + Phosphate [cytosol] + H+ [cytosol] | several | 3.6.3.30, 7.2.2.e | - | -
O2 transport via diffusion | O2 [extracellular space] <-> O2 [cytosol] | several | - | - | -
CO2 transporter via diffusion | CO2 [extracellular space] <-> CO2 [cytosol] | several | - | - | -
Heme transport via ABC system | H2O [cytosol] + ATP [cytosol] + Heme [extracellular space] -> ADP [cytosol] + Phosphate [cytosol] + Heme [cytosol] + H+ [cytosol] | several | - | - | -
Thiamine transporter | H+ [extracellular space] + Thiamin [extracellular space] -> H+ [cytosol] + Thiamin [cytosol] | several | - | - | -
1,2 diacylglycerol transport via flipping (periplasm to cytoplasm, n-C18:0) | 1,2-Diacyl-sn-glycerol dioctadecanoyl [extracellular space] -> 1,2-Diacyl-sn-glycerol dioctadecanoyl [cytosol] | several | - | - | -
ATP phosphohydrolase (disaccharide-importing) | H2O [cytosol] + ATP [cytosol] + Sucrose [extracellular space] -> ADP [cytosol] + Phosphate [cytosol] + H+ [cytosol] + Sucrose [cytosol] | several | 3.6.3.18 | - | -
Reduced glutathione via ABC system (periplasm) | H2O [cytosol] + ATP [cytosol] + GSH [extracellular space] -> ADP [cytosol] + Phosphate [cytosol] + GSH [cytosol] + H+ [cytosol] | several | 7.4.2.i | - | -
TRANS-RXNBWI-115525 | H+ [cytosol] + fe3 [extracellular space] -> H+ [extracellular space] + fe3 [cytosol] | several | - | - | -
Copper transport via ABC system | Cu2+ [extracellular space] + H2O [cytosol] + ATP [cytosol] -> Cu2+ [cytosol] + ADP [cytosol] + Phosphate [cytosol] + H+ [cytosol] | several | - | CBL39094.1 or CBL39050.1 or CBL39394.1 or CBL38501.1 or CBL38508.1 | -
Copper-transporting ATPase | H2O [cytosol] + ATP [cytosol] + Cu2+ [cytosol] -> ADP [cytosol] + Phosphate [cytosol] + Cu2+ [extracellular space] + H+ [cytosol] | several | 3.6.3.-, 3.6.3.4, 3.A.3.-.- | CBL39094.1 or CBL39050.1 or CBL39394.1 or CBL38501.1 or CBL38508.1 | -
Branched chain amino acid:H+ symporter (Leucine) | L-Leucine [extracellular space] + H+ [extracellular space] <-> L-Leucine [cytosol] + H+ [cytosol] | several | - | CBL38858.1 or CBL38859.1 | -
L-leucine transport in via proton antiport (vacuolar) | H+ [extracellular space] + L-Leucine [cytosol] -> H+ [cytosol] + L-Leucine [extracellular space] | several | - | - | -
magnesium transport in/out via permease (no H+) | Mg [cytosol] <-> Mg [extracellular space] | several | 1.A.35.-.- | CBL37840.1 or CBL38702.1 | -
Mg2+-importing ATPase | H2O [cytosol] + ATP [cytosol] + Mg [extracellular space] -> ADP [cytosol] + Phosphate [cytosol] + H+ [cytosol] + Mg [cytosol] | several | 3.6.3.2, 7.2.2.m | - | -
cytochrome-aa oxidase (2 protons translocated) | cytochrome-aa-red [cytosol] + 0.5 O2 [cytosol] + 4 H+ [cytosol] -> cytochrome-aa-ox [cytosol] + H2O [cytosol] + 2 H+ [extracellular space] | several | - | - | -
cytochrome-aa reductase (menaquinol: 2 protons) | Menaquinol 8 [cytosol] + cytochrome-aa-ox [cytosol] -> 2 H+ [extracellular space] + Menaquinone 8 [cytosol] + cytochrome-aa-red [cytosol] | several | - | - | -

Genes: CBL38689.1, CBL38687.1, CBL39094.1, CBL39050.1, CBL39394.1, CBL38501.1, CBL38508.1, CBL39849.1, CBL38278.1, CBL37762.1, CBL39207.1, CBL38621.1, CBL38862.1, CBL38587.1, CBL39183.1, CBL39855.1, CBL37949.1, CBL37553.1, CBL38942.1, CBL38816.1, CBL37563.1, CBL37864.1, CBL38574.1, CBL38185.1, CBL37521.1, CBL37252.1, CBL37253.1, CBL38858.1, CBL38859.1, CBL37972.1, CBL38544.1, CBL37579.1, CBL37578.1, CBL37991.1, CBL38861.1, CBL38600.1, CBL38599.1, CBL37278.1, CBL39843.1, CBL37352.1, CBL37423.1, CBL38776.1, CBL39101.1, CBL39694.1, CBL38322.1, CBL39483.1, CBL38277.1, CBL38634.1, CBL39626.1, CBL39625.1, CBL39624.1, CBL39627.1, CBL38688.1, CBL39371.1, CBL39373.1, CBL39372.1, CBL38536.1, CBL37964.1, CBL38921.1, CBL38595.1, CBL39061.1, CBL39586.1, CBL38919.1, CBL39579.1, CBL38594.1, CBL38596.1, CBL39580.1, CBL39060.1, CBL38920.1, CBL38487.1, CBL38490.1, CBL38488.1, CBL38489.1, CBL37415.1, CBL38559.1, CBL39007.1, CBL39374.1, CBL38486.1, CBL39534.1, CBL39535.1, CBL39537.1, CBL39536.1, CBL39488.1, CBL38043.1, CBL38562.1, CBL37904.1, CBL38044.1, CBL38042.1, CBL37772.1, CBL37605.1, CBL38708.1, CBL37611.1, CBL38710.1, CBL37894.1, CBL37610.1, CBL38709.1, CBL37771.1, CBL37609.1, CBL38507.1, CBL39135.1, CBL39134.1, CBL38178.1, CBL38179.1, CBL38180.1, CBL38177.1, CBL37941.1, CBL38074.1, CBL37880.1, CBL39866.1, CBL38519.1, CBL37840.1, CBL38702.1, CBL38969.1, CBL37763.1, CBL39149.1, CBL37342.1, CBL38871.1, CBL39184.1, CBL38918.1, CBL39578.1, CBL38713.1, CBL39063.1, CBL37275.1, CBL38880.1, CBL39735.1, CBL37810.1, CBL38779.1, CBL38655.1, CBL38803.1, CBL38704.1, CBL38101.1, CBL38164.1, CBL39346.1, CBL39347.1, CBL39345.1, CBL39001.1, CBL39669.1